One subsystem of output_orthofinder_from_CFT073 (PaulineGHG/aucomana), a genome-scale metabolic model of an organism or community that the file does not name: 3 reactions and 5 genes.

reaction | equation | compartment | EC | gene rule | PMID
Acetate CoA-transferase | butanoyl-CoA + acetate <=> butanoate + acetyl-CoA | cytosol | - | (UTI89_C2503) or (UTI89_C4623) or (UTI89_C2504) | -
4-aminobutyrate aminotransferase | 4-aminobutanoate + 2-oxoglutarate <=> succinate semialdehyde + L-glutamate | cytosol | - | UTI89_C3017 | -
Putative glutamate dehydrogenase | L-glutamate + NAD+ + H2O <=> 2-oxoglutarate + ammonium + NADH + H+ | cytosol | - | UTI89_C0015 | -

Subsystem: 4-aminobutanoate degradation V